One subsystem of Path2Models BMID000000142421, a genome-scale metabolic model of Enterobacter aerogenes EA1509E: 31 reactions and 28 genes.
The model assigns no subsystems; reactions are grouped by the KEGG pathway of their KEGG reaction, so a group may be only a fragment of its pathway. Arrows are two-way because the pipeline did not curate directions.

1. alpha-D-Glucose 1-phosphate 1,6-phosphomutase, EC 5.4.2.10, 5.4.2.2, 5.4.2.5, 5.4.2.6, 5.4.2.8
   alpha-D-glucose 6-phosphate(2-) <=> alpha-D-glucose 1-phosphate(2-)  (intracellular)
   Genes: ST548_p5900

2. UTP:alpha-D-glucose-1-phosphate uridylyltransferase, EC 2.7.7.9
   H(+) + diphosphate(3-) + UDP-D-glucose(2-) <=> H(+) + UTP (3-) + alpha-D-glucose 1-phosphate(2-)  (intracellular)
   Genes: ST548_p6526 or ST548_p7887

3. UDP-glucose:alpha-D-galactose-1-phosphate uridylyltransferase, EC 2.7.7.12
   alpha-D-galactose 1-phosphate(2-) + UDP-D-glucose(2-) <=> alpha-D-glucose 1-phosphate(2-) + UDP-alpha-D-galactose  (intracellular)
   Genes: ST548_p5947

4. UDP-glucose 4-epimerase, EC 5.1.3.2
   UDP-D-glucose(2-) <=> UDP-alpha-D-galactose  (intracellular)
   Genes: ST548_p5948

5. UTP:alpha-D-galactose-1-phosphate uridylyltransferase, EC 2.7.7.10
   H(+) + diphosphate(3-) + UDP-alpha-D-galactose <=> H(+) + UTP (3-) + alpha-D-galactose 1-phosphate(2-)  (intracellular)
   Genes: ST548_p5947

6. ATP:D-galactose 1-phosphotransferase, EC 2.7.1.6
   H(+) + alpha-D-galactose 1-phosphate(2-) + ADP <=> ATP + D-galactopyranose  (intracellular)
   Genes: ST548_p5946

7. R03634, EC 3.2.1.22
   raffinose + D-galactopyranose <=> stachyose + H2O  (intracellular)
   Genes: ST548_p4823

8. Stachyose fructohydrolase, EC 3.2.1.26
   stachyose + H2O <=> beta-D-fructofuranose + manninotriose  (intracellular)
   Genes: ST548_p3514 or ST548_p6247

9. R05549, EC 3.2.1.22
   melibiose + D-galactopyranose <=> manninotriose + H2O  (intracellular)
   Genes: ST548_p4823

10. sucrose glucohydrolase, EC 3.2.1.10, 3.2.1.20, 3.2.1.26, 3.2.1.48
   sucrose + H2O <=> beta-D-fructofuranose + D-glucopyranose  (intracellular)
   Genes: ST548_p5572 or ST548_p6030

11. Raffinose fructohydrolase, EC 3.2.1.26
   H2O + raffinose <=> melibiose + beta-D-fructofuranose  (intracellular)
   Genes: ST548_p3514 or ST548_p6247

12. melibiose galactohydrolase, EC 3.2.1.20, 3.2.1.22
   melibiose + H2O <=> D-glucopyranose + D-galactopyranose  (intracellular)
   Genes: ST548_p4823

13. Raffinose galactohydrolase, EC 3.2.1.22
   H2O + raffinose <=> sucrose + D-galactopyranose  (intracellular)
   Genes: ST548_p4823

14. Galactosylglycerol galactohydrolase, EC 3.2.1.22
   H2O + 3-beta-D-galactosyl-sn-glycerol <=> alditol + D-galactopyranose  (intracellular)
   Genes: ST548_p4823

15. Epimelibiose galactohydrolase, EC 3.2.1.22
   H2O + Epimelibiose <=> D-mannopyranose + D-galactopyranose  (intracellular)
   Genes: ST548_p4823

16. Melibiitol galactohydrolase, EC 3.2.1.22
   H2O + 1-O-β-D-glucopyranosyl-D-mannitol <=> D-glucitol + D-galactopyranose  (intracellular)
   Genes: ST548_p4823

17. 3-O-alpha-D-Galactosyl-1D-myo-inositol galactohydrolase, EC 3.2.1.22
   H2O + alpha-D-galactosyl-(1->3)-1D-myo-inositol <=> myo-inositol + D-galactopyranose  (intracellular)
   Genes: ST548_p4823

18. Lactose galactohydrolase, EC 3.2.1.108, 3.2.1.23
   H2O + lactose <=> D-galactopyranose + alpha-D-glucose  (intracellular)
   Genes: ST548_p3845 or ST548_p3846

19. ATP:alpha-D-glucose 6-phosphotransferase, EC 2.7.1.1, 2.7.1.2
   H(+) + alpha-D-glucose 6-phosphate(2-) + ADP <=> ATP + alpha-D-glucose  (intracellular)
   Genes: ST548_p8189

20. alpha-D-Glucose 6-phosphate phosphohydrolase, EC 3.1.3.9
   H2O + alpha-D-glucose 6-phosphate(2-) <=> phosphate + alpha-D-glucose  (intracellular)
   Genes: ST548_p8189

21. UTP:D-Tagatose 6-phosphate 1-phosphotransferase, EC 2.7.1.11
   2 H(+) + D-tagatose 1,6-bisphosphate + UDP <=> UTP (3-) + D-tagatofuranose 6-phosphate(2-)  (intracellular)
   Genes: ST548_p4561 or ST548_p6556

22. ATP:D-tagatose-6-phosphate 1-phosphotransferase, EC 2.7.1.11, 2.7.1.144, 2.7.1.145, 2.7.1.56
   H(+) + D-tagatose 1,6-bisphosphate + ADP <=> ATP + D-tagatofuranose 6-phosphate(2-)  (intracellular)
   Genes: ST548_p4561 or ST548_p6556

23. CTP:D-Tagatose 6-phosphate 1-phosphotransferase, EC 2.7.1.11
   2 H(+) + D-tagatose 1,6-bisphosphate + CDP <=> CTP(3-) + D-tagatofuranose 6-phosphate(2-)  (intracellular)
   Genes: ST548_p4561 or ST548_p6556

24. ITP:D-Tagatose 6-phosphate 1-phosphotransferase, EC 2.7.1.11
   2 H(+) + D-tagatose 1,6-bisphosphate + IDP <=> ITP(3-) + D-tagatofuranose 6-phosphate(2-)  (intracellular)
   Genes: ST548_p4561 or ST548_p6556

25. D-tagatose 1,6-bisphosphate D-glyceraldehyde-3-phosphate-lyase (glycerone-phosphate-forming), EC 4.1.2.40
   D-tagatose 1,6-bisphosphate <=> D-glyceraldehyde 3-phosphate + glycerone phosphate  (intracellular)
   Genes: ST548_p3889 or ST548_p3896

26. 2-dehydro-3-deoxy-D-galactonate-6-phosphate D-glyceraldehyde-3-phosphate-lyase (pyruvate-forming), EC 4.1.2.21
   pyruvate + D-glyceraldehyde 3-phosphate <=> 6-phosphonato-2-dehydro-3-deoxy-D-galactate(3-)  (intracellular)
   Genes: ST548_p4450 or ST548_p5152

27. ATP:2-dehydro-3-deoxy-galactonokinase, EC 2.7.1.58
   H(+) + ADP + 6-phosphonato-2-dehydro-3-deoxy-D-galactate(3-) <=> 2-dehydro-3-deoxy-D-galactonate + ATP  (intracellular)
   Genes: ST548_p4451 or ST548_p5151

28. D-Galactonate hydro-lyase, EC 4.2.1.6
   D-galactonate <=> 2-dehydro-3-deoxy-D-galactonate + H2O  (intracellular)
   Genes: ST548_p4449

29. Protein-N(pai)-phosphohistidine:N-Acetyl-D-galactosamine N(pai)-phosphotransferase, EC 2.7.1.69
   2 H(+) + Protein histidine + N-acetyl-D-galactosamine 6-phosphate <=> N-acetyl-D-galactosamine + Protein N(pi)-phospho-L-histidine  (intracellular)
   Genes: ST548_p3890 or ST548_p3891 or ST548_p3892 or ST548_p3893

30. Protein-N(pai)-phosphohistidine:D-Galactosamine N(pai)-phosphotransferase, EC 2.7.1.69
   2 H(+) + D-galactosamine 6-phosphate + Protein histidine <=> Protein N(pi)-phospho-L-histidine + D-Chondrosamine  (intracellular)
   Genes: ST548_p3893

31. N-acetyl-D-galactosamine 6-phosphate amidohydrolase, EC 3.5.1.25
   H2O + N-acetyl-D-galactosamine 6-phosphate <=> acetate + D-galactosamine 6-phosphate  (intracellular)
   Genes: ST548_p3894

Subsystem: Galactose metabolism